Nucleotides in an organism or community that the file does not name
Subsystem of iEint (maureencarey/paradigm), a genome-scale metabolic model of an organism or community that the file does not name. It holds 5 reactions and 3 genes.
The model file names no subsystems; reactions are grouped by the subsystem or pathway that their identifiers have in BiGG, VMH, KEGG or MetaCyc, so a group may be only a fragment of its pathway.

1. Sulfate adenylyltransferase, EC 2.7.7.4
   ATP + H+ + Sulfate → Adenosine 5'-phosphosulfate + Diphosphate  (cytoplasm)

2. Nucleoside-diphosphate kinase (ATP dIDP), EC 2.7.4.6
   ATP + DIDP; 2'-deoxyinosine-5'-diphosphate(3-) → ADP + DITP(4-)  (cytoplasm)

3. IDP-apyrase, EC 3.6.1.64, 3.6.1.6, 3.6.1.5
   H2O + IDP → H+ + IMP + Phosphate  (cytoplasm)

4. Nucleoside-diphosphatase (IDP), extracellular, EC 3.6.1.64, 3.6.1.6, 3.6.1.5
   H2O + IDP → H+ + IMP + Phosphate  (extracellular)
   Genes: Eint_080180

5. Dinucleosidetriphosphatase, EC 3.6.1.29
   P1,P3-Bis(5'-adenosyl) triphosphate + H2O → ADP + AMP + 2 H+  (cytoplasm)
   Genes: Eint_080310 or Eint_100420